1307.4627 (emmamglass/PATHGENN): Fatty Acid Degradation
Organism: Streptococcus suis
3 reactions and 8 genes.
The model file names no subsystems; reactions are grouped by the subsystem or pathway that their identifiers have in BiGG, VMH, KEGG or MetaCyc, so a group may be only a fragment of its pathway.
Identifiers like dex:HWD60_13890 are KEGG genes, often of other species, which seem to stand in for this genome's matching genes.

reaction | equation | compartment | EC | gene rule | PMID
rxn34630_c: Probable Enoyl-Coa Hydratase/Isomerase | Crotonyl-CoA + H2O <-> (S)-3-Hydroxybutyryl-CoA | cytosol | 4.2.1.-, 4.2.1.17, 4.2.1.55 | dex:HWD60_13890 | -
rxn05871_c: primary_alcohol:NAD+ oxidoreductase | 1-Alcohol + NAD <-> RCHO + NADH + H+ | cytosol | 1.1.1.1, 1.1.1.71 | lpl:lp_0082 or sst:SSUST3_0283 or ssi:SSU1217 or snv:SPNINV200_19680 or ssq:SSUD9_1180 or ssq:SSUD9_0306 | -
rxn31210_c: Acetyl-Coa C-Acyltransferase, Putative / 3-Ketoacyl-Coa Thiolase, Putative | 2 Acetyl-CoA <-> CoA + Acetoacetyl-CoA | cytosol | 2.3.1.9 | ssut:TL13_1439 | -